Path2Models BMID000000140706: Benzoate degradation
Organism: Uncultured methanogenic archaeon RC-I
4 reactions and 12 genes.
The model assigns no subsystems; reactions are grouped by the KEGG pathway of their KEGG reaction, so a group may be only a fragment of its pathway. Arrows are two-way because the pipeline did not curate directions.

1. Acetyl-CoA:acetyl-CoA C-acetyltransferase (MNXR341_i), EC 2.3.1.16, 2.3.1.9
   CoA + acetoacetyl-CoA(4-) <=> 2 acetyl-CoA(4-)  (intracellular)
   Genes: RCI_RS12705 [RCIX150]
   KEGG R00238

2. R05586 (MNXR16213_i), EC 2.3.1.-
   CoA + 3-oxopimeloyl-CoA(5-) <=> acetyl-CoA(4-) + glutaryl-CoA(5-)  (intracellular)
   Genes: RCI_RS01230 [RRC299]
   KEGG R05586

3. 4-Carboxymuconolactone carboxy-lyase (MNXR228_i), EC 4.1.1.44
   H(+) + 2-(carboxylatomethyl)-5-oxo-2,5-dihydro-2-furoate(2-) <=> CO(2) + 5-oxo-4,5-dihydro-2-furylacetate  (intracellular)
   Genes: RCI_RS03155 [RCIX2594] or RCI_RS01615 [RRC209] or MetaCyc_GH5P_272_MONOMER or MetaCyc_GH5P_499_MONOMER or MetaCyc_GH5P_2734_MONOMER
   KEGG R03470

4. R03966 (MNXR59574_i), EC 5.3.2.-, 5.3.2.6
   (3E)-2-oxohex-3-enedioate <=> (3E)-2-oxohex-3-enedioate  (intracellular)
   Genes: dmpI [RCIX321] or thmT [RCIX875] or dmpI [RCIX959] or MetaCyc_GH5P_1764_MONOMER or MetaCyc_GH5P_1827_MONOMER or MetaCyc_GH5P_2240_MONOMER
   KEGG R03966

Genes: RCI_RS12705, RCI_RS03155, RCI_RS01615, MetaCyc_GH5P_272_MONOMER, MetaCyc_GH5P_499_MONOMER, MetaCyc_GH5P_2734_MONOMER, RCI_RS01230, dmpI, thmT, MetaCyc_GH5P_1764_MONOMER, MetaCyc_GH5P_1827_MONOMER, MetaCyc_GH5P_2240_MONOMER